Phosphatidylglycerol Biosynthesis in an organism or community that the file does not name
Subsystem of Core_model_1_0_0_alpha (Subasree514/Flux_Simulations), a genome-scale metabolic model of an organism or community that the file does not name. It holds 6 reactions.

1. CDPDIGLYSYN-RXN:phosphatidate cytidylyltransferase (CDPDIGLYSYN_RXN_m), EC 2.7.7.41
   H+ + CTP + L-PHOSPHATIDATE -> PPi + CDPDIACYLGLYCEROL  (mitochondrion)

2. PHOSPHAGLYPSYN-RXN:Phosphatidylglycerol phosphate synthase (PHOSPHAGLYPSYN_RXN_m), EC 2.7.8.5
   CDPDIACYLGLYCEROL + GLYCEROL-3P -> H+ + CMP + L-1-PHOSPHATIDYL-GLYCEROL-P  (mitochondrion)

3. PGPPHOSPHA-RXN:Phosphatidylglycerophosphate phosphatase (PGPPHOSPHA_RXN_m), EC 3.1.3.27
   L-1-PHOSPHATIDYL-GLYCEROL-P + H2O -> L-1-PHOSPHATIDYL-GLYCEROL + Pi  (mitochondrion)

4. CDPDIGLYSYN-RXN:phosphatidate cytidylyltransferase (CDPDIGLYSYN_RXN_p), EC 2.7.7.41
   H+ + L-PHOSPHATIDATE + CTP -> PPi + CDPDIACYLGLYCEROL  (plastid)

5. PHOSPHAGLYPSYN-RXN:Phosphatidylglycerol phosphate synthase (PHOSPHAGLYPSYN_RXN_p), EC 2.7.8.5
   GLYCEROL-3P + CDPDIACYLGLYCEROL -> CMP + H+ + L-1-PHOSPHATIDYL-GLYCEROL-P  (plastid)

6. PGPPHOSPHA-RXN:Phosphatidylglycerophosphate phosphatase (PGPPHOSPHA_RXN_p), EC 3.1.3.27
   H2O + L-1-PHOSPHATIDYL-GLYCEROL-P + H+ -> L-1-PHOSPHATIDYL-GLYCEROL + Pi  (plastid)